One subsystem of AGORA2 Acinetobacter baumannii AB 909 05, a genome-scale metabolic model of Acinetobacter baumannii AB 909 05, version 2.01: 3 reactions and 9 genes.

reaction | equation | compartment | EC | gene rule | PMID
Superoxide Dismutase | 2 proton + 2 superoxide => Hydrogen peroxide + O2 | cytosol | 1.15.1.1 | B767_RS0110760 or B767_RS0101460 | -
hydrogen peroxide reductase (thioredoxin) | Hydrogen peroxide + Reduced thioredoxin => 2 Water + Oxidized thioredoxin | cytosol | 1.11.1.7 | B767_RS0104355 or B767_RS0112225 | -
Hydrogen-Peroxide:Hydrogen-Peroxide Oxidoreductase Ec:1.11.1.6 | 2 Hydrogen peroxide => 2 Water + O2 | cytosol | 1.11.1.6 | B767_RS0107615 or B767_RS0102415 or B767_RS0107380 or B767_RS0111820 or B767_RS0102830 | -

Subsystem: ROS detoxification